Metabolic pathways - Halomonas sp. TD01 (part 6 of 9)
KEGG pathway hbp01100
Organism: Halomonas sp. TD01 (Prokaryotes > Bacteria > other Gammaproteobacteria > Halomonas)
The steps and any description are KEGG's general ones. This genome's genes are matched to them by orthology.

NAD biosynthesis, tryptophan => quinolinate => NAD (module M00912, partly present):
(6) 2-Amino-3-carboxymuconate semialdehyde <=> Quinolinate. Quinolinate + H2O <=> 2-Amino-3-carboxymuconate semialdehyde (R04293). Non-enzymatic.
(7) Quinolinate <=> Nicotinate D-ribonucleotide. Reaction R03348 (HPTD01_1904), as in step 3 of module M00115.
(8) Nicotinate D-ribonucleotide <=> Deamino-NAD+. Reaction R03005 (HPTD01_3431, HPTD01_3092), as in step 4 of module M00115.
(9) Deamino-NAD+ <=> NAD+. Reaction R00257 (HPTD01_1761), as in step 5 of module M00115.

Tryptophan metabolism, tryptophan => kynurenine => 2-aminomuconate (module M00038, partly present):
(1) L-Tryptophan <=> L-Formylkynurenine. Reaction R00678. No gene is listed for this step.
(2) L-Formylkynurenine <=> L-Kynurenine. Reaction R01959. No gene is listed for this step.
(3) L-Kynurenine <=> 3-Hydroxy-L-kynurenine. Reaction R01960. No gene is listed for this step.
(4) 3-Hydroxy-L-kynurenine <=> 3-Hydroxyanthranilate. Reaction R02668 (HPTD01_713), as in step 4 of module M00912.
(5) 3-Hydroxyanthranilate <=> 2-Amino-3-carboxymuconate semialdehyde. Reaction R02665 (HPTD01_719), as in step 5 of module M00912.
(6) 2-Amino-3-carboxymuconate semialdehyde <=> 2-Aminomuconate semialdehyde. 2-Amino-3-carboxymuconate semialdehyde <=> 2-Aminomuconate semialdehyde + CO2 (R04323, EC 4.1.1.45). Catalysed by aminocarboxymuconate-semialdehyde decarboxylase: HPTD01_718.
(7) 2-Aminomuconate semialdehyde <=> 2-Aminomuconate. 2-Aminomuconate semialdehyde + NAD+ + H2O <=> 2-Aminomuconate + H+ + NADH (R03889, EC 1.2.1.32). Catalysed by aminomuconate-semialdehyde/2-hydroxymuconate-6-semialdehyde dehydrogenase: HPTD01_725.

Assimilatory sulfate reduction, sulfate => H2S (module M00176, partly present):
(1) Sulfate <=> Adenylyl sulfate. ATP + Sulfate <=> Diphosphate + Adenylyl sulfate (R00529, EC 2.7.7.4). Catalysed by bifunctional enzyme CysN/CysC: HPTD01_2472; sulfate adenylyltransferase subunit 1: HPTD01_2555; sulfate adenylyltransferase subunit 2: HPTD01_2471, HPTD01_2554.
(2) Adenylyl sulfate <=> 3'-Phosphoadenylyl sulfate. ATP + Adenylyl sulfate <=> ADP + 3'-Phosphoadenylyl sulfate (R00509, EC 2.7.1.25). Catalysed by bifunctional enzyme CysN/CysC: HPTD01_2472.
(3) 3'-Phosphoadenylyl sulfate <=> Sulfite. Thioredoxin + 3'-Phosphoadenylyl sulfate <=> Thioredoxin disulfide + Sulfite + Adenosine 3',5'-bisphosphate (R02021, EC 1.8.4.8). Catalysed by phosphoadenosine phosphosulfate reductase: HPTD01_3746.
(4) Sulfite <=> Hydrogen sulfide. Hydrogen sulfide + 3 NADP+ + 3 H2O <=> Sulfite + 3 NADPH + 3 H+ (R00858, EC 1.8.1.2). Catalysed by sulfite reductase (NADPH) hemoprotein beta-component: HPTD01_3141.

Purine degradation, xanthine => urea (module M00546, partly present):
(1) Xanthine <=> Urate. Reaction R02103 (HPTD01_3276, HPTD01_811, HPTD01_3277, HPTD01_812), as in step 7 of module M00958.
(2) Urate <=> 5-Hydroxyisourate. Reaction R02106 or R09514. No gene is listed for this step.
(3) 5-Hydroxyisourate <=> 5-Hydroxy-2-oxo-4-ureido-2,5-dihydro-1H-imidazole-5-carboxylate. 5-Hydroxyisourate + H2O <=> 5-Hydroxy-2-oxo-4-ureido-2,5-dihydro-1H-imidazole-5-carboxylate (R06601, EC 3.5.2.17). Catalysed by 5-hydroxyisourate hydrolase: HPTD01_1488, HPTD01_1949, HPTD01_3621.
(4) 5-Hydroxy-2-oxo-4-ureido-2,5-dihydro-1H-imidazole-5-carboxylate <=> (S)-Allantoin. 5-Hydroxy-2-oxo-4-ureido-2,5-dihydro-1H-imidazole-5-carboxylate <=> (S)-Allantoin + CO2 (R06604, EC 4.1.1.97). Catalysed by 2-oxo-4-hydroxy-4-carboxy-5-ureidoimidazoline decarboxylase: HPTD01_1948, HPTD01_3611.
(5) (S)-Allantoin <=> Allantoate. (S)-Allantoin + H2O <=> Allantoate (R02425, EC 3.5.2.5). Catalysed by allantoinase: HPTD01_1955.
(6) Allantoate <=> Urea. Reaction R02422. No gene is listed for this step.

Arginine succinyltransferase pathway, arginine => glutamate (module M00879, partly present):
(1) L-Arginine <=> N2-Succinyl-L-arginine. Succinyl-CoA + L-Arginine <=> CoA + N2-Succinyl-L-arginine (R00832, EC 2.3.1.109). Catalysed by arginine N-succinyltransferase: HPTD01_2190, HPTD01_2191.
(2) N2-Succinyl-L-arginine <=> N2-Succinyl-L-ornithine. N2-Succinyl-L-arginine + 2 H2O <=> N2-Succinyl-L-ornithine + CO2 + 2 Ammonia (R04189, EC 3.5.3.23). Catalysed by succinylarginine dihydrolase: HPTD01_2193.
(3) N2-Succinyl-L-ornithine <=> N-Succinyl-L-glutamate 5-semialdehyde. Reaction R04217. No gene is listed for this step.
(4) N-Succinyl-L-glutamate 5-semialdehyde <=> N-Succinyl-L-glutamate. N-Succinyl-L-glutamate 5-semialdehyde + NAD+ + H2O <=> N-Succinyl-L-glutamate + NADH + H+ (R05049, EC 1.2.1.71). Catalysed by succinylglutamic semialdehyde dehydrogenase: HPTD01_2192.
(5) N-Succinyl-L-glutamate <=> L-Glutamate. N-Succinyl-L-glutamate + H2O <=> L-Glutamate + Succinate (R00411, EC 3.5.1.96). Catalysed by succinylglutamate desuccinylase: HPTD01_2298.

CDP-Abe biosynthesis, Glc-1P => CDP-Abe (module M01030, partly present):
(1) D-Glucose 1-phosphate <=> CDP-glucose. CTP + D-Glucose 1-phosphate <=> Diphosphate + CDP-glucose (R00956, EC 2.7.7.33). Catalysed by glucose-1-phosphate cytidylyltransferase: HPTD01_1704.
(2) CDP-glucose <=> CDP-4-dehydro-6-deoxy-D-glucose. CDP-glucose <=> CDP-4-dehydro-6-deoxy-D-glucose + H2O (R02426, EC 4.2.1.45). Catalysed by CDP-glucose 4,6-dehydratase: HPTD01_1705.
(3) CDP-4-dehydro-6-deoxy-D-glucose <=> CDP-4-dehydro-3,6-dideoxy-D-glucose. CDP-4-dehydro-3,6-dideoxy-D-glucose + NAD+ + H2O <=> CDP-4-dehydro-6-deoxy-D-glucose + NADH + H+ (R03391, EC 1.17.1.1). Catalysed by CDP-4-dehydro-6-deoxyglucose reductase, E3: HPTD01_614. Alternatively: CDP-4-dehydro-3,6-dideoxy-D-glucose + NADP+ + H2O <=> CDP-4-dehydro-6-deoxy-D-glucose + NADPH + H+ (R03392, EC 1.17.1.1). Catalysed by CDP-4-dehydro-6-deoxyglucose reductase, E3: HPTD01_614.
(4) CDP-4-dehydro-3,6-dideoxy-D-glucose <=> CDP-abequose. Reaction R08711. No gene is listed for this step.

C10-C20 isoprenoid biosynthesis, bacteria (module M00364, partly present):
(1) Dimethylallyl diphosphate + Isopentenyl diphosphate <=> Geranyl diphosphate. Dimethylallyl diphosphate + Isopentenyl diphosphate <=> Diphosphate + Geranyl diphosphate (R01658, EC 2.5.1.1). Catalysed by geranylgeranyl diphosphate synthase, type II: HPTD01_1336.
(2) Geranyl diphosphate + Isopentenyl diphosphate <=> trans,trans-Farnesyl diphosphate. Geranyl diphosphate + Isopentenyl diphosphate <=> Diphosphate + trans,trans-Farnesyl diphosphate (R02003, EC 2.5.1.10). Catalysed by geranylgeranyl diphosphate synthase, type II: HPTD01_1336.
(3) trans,trans-Farnesyl diphosphate + Isopentenyl diphosphate <=> Geranylgeranyl diphosphate. trans,trans-Farnesyl diphosphate + Isopentenyl diphosphate <=> Diphosphate + Geranylgeranyl diphosphate (R02061, EC 2.5.1.29). Catalysed by geranylgeranyl diphosphate synthase, type II: HPTD01_1336.

GABA biosynthesis, prokaryotes, putrescine => GABA (module M00136, partly present):
(1) Putrescine <=> gamma-L-Glutamylputrescine. Reaction R07414. No gene is listed for this step.
(2) gamma-L-Glutamylputrescine <=> gamma-Glutamyl-gamma-aminobutyraldehyde. gamma-L-Glutamylputrescine + H2O + Oxygen <=> gamma-Glutamyl-gamma-aminobutyraldehyde + Ammonia + Hydrogen peroxide (R07415, EC 1.4.3.-). Catalysed by gamma-glutamylputrescine oxidase: HPTD01_1587.
(3) gamma-Glutamyl-gamma-aminobutyraldehyde <=> 4-(L-gamma-Glutamylamino)butanoate. gamma-Glutamyl-gamma-aminobutyraldehyde + NAD+ + H2O <=> 4-(L-gamma-Glutamylamino)butanoate + NADH + H+ (R07417, EC 1.2.1.99). Catalysed by 4-(gamma-glutamylamino)butanal dehydrogenase: HPTD01_1579. Alternatively: gamma-Glutamyl-gamma-aminobutyraldehyde + NADP+ + H2O <=> 4-(L-gamma-Glutamylamino)butanoate + NADPH + H+ (R07418, EC 1.2.1.99). Catalysed by 4-(gamma-glutamylamino)butanal dehydrogenase: HPTD01_1579.
(4) 4-(L-gamma-Glutamylamino)butanoate <=> 4-Aminobutanoate. Reaction R07419. No gene is listed for this step.

C1-unit interconversion, prokaryotes (module M00140, partly present):
(1) Tetrahydrofolate <=> 5,10-Methylenetetrahydrofolate. Reaction R00945 (HPTD01_2370, HPTD01_736), as in step 4 of module M00975.
(2) 5,10-Methylenetetrahydrofolate <=> 5,10-Methenyltetrahydrofolate. 5,10-Methylenetetrahydrofolate + NADP+ <=> 5,10-Methenyltetrahydrofolate + NADPH (R01220, EC 1.5.1.5). Catalysed by methylenetetrahydrofolate dehydrogenase (NADP+) / methenyltetrahydrofolate cyclohydrolase: HPTD01_3079, HPTD01_589.
(3) 5,10-Methenyltetrahydrofolate <=> 10-Formyltetrahydrofolate. 5,10-Methenyltetrahydrofolate + H2O <=> 10-Formyltetrahydrofolate + H+ (R01655, EC 3.5.4.9). Catalysed by methylenetetrahydrofolate dehydrogenase (NADP+) / methenyltetrahydrofolate cyclohydrolase: HPTD01_3079, HPTD01_589.
(4) 10-Formyltetrahydrofolate <=> Tetrahydrofolate. Reaction R00943. No gene is listed for this step.

C4-dicarboxylic acid cycle, phosphoenolpyruvate carboxykinase type (module M00170, partly present):
(1) Phosphoenolpyruvate <=> Oxaloacetate. Reaction R00345 (HPTD01_2752), as in step 3 of module M00173.
(2) Oxaloacetate <=> L-Aspartate. L-Aspartate + 2-Oxoglutarate <=> Oxaloacetate + L-Glutamate (R00355, EC 2.6.1.1). Catalysed by aspartate aminotransferase: HPTD01_3342.
(3) L-Aspartate <=> Oxaloacetate. Reaction R00355 (HPTD01_3342), as in step 2 of module M00170.
(4) Oxaloacetate <=> Phosphoenolpyruvate. ATP + Oxaloacetate <=> ADP + Phosphoenolpyruvate + CO2 (R00341, EC 4.1.1.49). Catalysed by phosphoenolpyruvate carboxykinase (ATP): HPTD01_2407.

Isoleucine biosynthesis, pyruvate => 2-oxobutanoate (module M00535, partly present):
(1) Pyruvate <=> (R)-2-Methylmalate. Reaction R07399. No gene is listed for this step.
(2) (R)-2-Methylmalate <=> 2-Methylmaleate. (R)-2-Methylmalate <=> 2-Methylmaleate + H2O (R03896, EC 4.2.1.35). Catalysed by 3-isopropylmalate/(R)-2-methylmalate dehydratase large subunit: HPTD01_3361; 3-isopropylmalate/(R)-2-methylmalate dehydratase small subunit: HPTD01_3360.
(3) 2-Methylmaleate <=> D-erythro-3-Methylmalate. 2-Methylmaleate + H2O <=> D-erythro-3-Methylmalate (R03898, EC 4.2.1.35). Catalysed by 3-isopropylmalate/(R)-2-methylmalate dehydratase large subunit: HPTD01_3361; 3-isopropylmalate/(R)-2-methylmalate dehydratase small subunit: HPTD01_3360.
(4) D-erythro-3-Methylmalate <=> 2-Oxobutanoate. 2-Oxobutanoate + CO2 + NADH + H+ <=> D-erythro-3-Methylmalate + NAD+ (R00994, EC 1.1.1.85). Catalysed by 3-isopropylmalate dehydrogenase: HPTD01_3359.

Cysteine biosynthesis, methionine => cysteine (module M00609, partly present):
(1) L-Methionine <=> S-Adenosyl-L-methionine. Reaction R00177 (HPTD01_1099), as in step 1 of module M00034.
(2) S-Adenosyl-L-methionine <=> S-Adenosyl-L-homocysteine. Reaction R10404. No gene is listed for this step.
(3) S-Adenosyl-L-homocysteine <=> S-Ribosyl-L-homocysteine. S-Adenosyl-L-homocysteine + H2O <=> S-Ribosyl-L-homocysteine + Adenine (R00194, EC 3.2.2.9). Catalysed by adenosylhomocysteine nucleosidase: HPTD01_3078.
(4) S-Ribosyl-L-homocysteine <=> L-Homocysteine. S-Ribosyl-L-homocysteine <=> (S)-4,5-Dihydroxypentane-2,3-dione + L-Homocysteine (R01291, EC 4.4.1.21). Catalysed by S-ribosylhomocysteine lyase: HPTD01_2010.
(5) L-Homocysteine <=> L-Cystathionine. Reaction R10305. No gene is listed for this step.
(6) L-Cystathionine <=> L-Cysteine. Reaction R01001. No gene is listed for this step.

Dimethylsulfoniopropionate (DMSP) degradation, cleavage pathway, DMSP => acetyl-CoA (module M00991, partly present):
(1) S,S-Dimethyl-beta-propiothetin <=> Dimethyl sulfide + 3-Hydroxypropanoate. Reaction R13452. No gene is listed for this step.
(2) 3-Hydroxypropanoate <=> 3-Oxopropanoate (R13457). Catalysed by 3-hydroxypropionate dehydrogenase: HPTD01_2160.
(3) 3-Oxopropanoate <=> Acetyl-CoA. 3-Oxopropanoate + CoA + NAD+ <=> Acetyl-CoA + CO2 + NADH + H+ (R00705, EC 1.2.1.18, 1.2.1.27). Catalysed by malonate-semialdehyde dehydrogenase (acetylating) / methylmalonate-semialdehyde dehydrogenase: HPTD01_1555, HPTD01_1604, HPTD01_2159, HPTD01_2219. Alternatively: 3-Oxopropanoate + CoA + NADP+ <=> Acetyl-CoA + CO2 + NADPH + H+ (R00706, EC 1.2.1.18). Catalysed by malonate-semialdehyde dehydrogenase (acetylating) / methylmalonate-semialdehyde dehydrogenase: HPTD01_1555, HPTD01_1604, HPTD01_2159, HPTD01_2219.

Tyrosine biosynthesis, chorismate => arogenate => tyrosine (module M00040, partly present):
(1) Chorismate <=> Prephenate (R01715, EC 5.4.99.5). Catalysed by chorismate mutase / prephenate dehydratase: HPTD01_2972.
(2) Prephenate <=> L-Arogenate. Reaction R01731. No gene is listed for this step.
(3) L-Arogenate <=> L-Tyrosine. L-Arogenate + NAD+ <=> L-Tyrosine + CO2 + NADH + H+ (R00732, EC 1.3.1.43). Catalysed by cyclohexadieny/prephenate dehydrogenase / 3-phosphoshikimate 1-carboxyvinyltransferase: HPTD01_2973.

GDP-DDmanHep biosynthesis, sedoheptulose-7P => GDP-DDmanHep (module M01028, partly present):
(1) Sedoheptulose 7-phosphate <=> D-glycero-alpha-D-manno-Heptose 7-phosphate (R09769, EC 5.3.1.28). Catalysed by D-sedoheptulose 7-phosphate isomerase: HPTD01_2654.
(2) D-glycero-alpha-D-manno-Heptose 7-phosphate <=> D-glycero-alpha-D-manno-Heptose 1,7-bisphosphate. Reaction R09770. No gene is listed for this step.
(3) D-glycero-alpha-D-manno-Heptose 1,7-bisphosphate <=> D-glycero-alpha-D-manno-Heptose 1-phosphate. D-glycero-alpha-D-manno-Heptose 1,7-bisphosphate + H2O <=> D-glycero-alpha-D-manno-Heptose 1-phosphate + Orthophosphate (R09771, EC 3.1.3.83). Catalysed by D-glycero-D-manno-heptose 1,7-bisphosphate phosphatase: D-glycero-beta-D-manno-heptose-1.
(4) D-glycero-alpha-D-manno-Heptose 1-phosphate <=> GDP-D-glycero-alpha-D-manno-heptose. Reaction R09772. No gene is listed for this step.

UDP-GalNAcA biosynthesis, UDP-GlcNAc => UDP-GalNAcA (module M01036, partly present):
(1) UDP-N-acetyl-alpha-D-glucosamine <=> UDP-N-acetyl-2-amino-2-deoxy-D-glucuronate. UDP-N-acetyl-alpha-D-glucosamine + 2 NAD+ + H2O <=> UDP-N-acetyl-2-amino-2-deoxy-D-glucuronate + 2 NADH + 2 H+ (R00421, EC 1.1.1.136). Catalysed by UDP-N-acetyl-D-glucosamine/UDP-N-acetyl-D-galactosamine dehydrogenase: HPTD01_2455.
(2) UDP-N-acetyl-2-amino-2-deoxy-D-glucuronate <=> UDP-N-acetyl-D-galactosaminuronic acid. Reaction R08706. No gene is listed for this step.
(3) From the substrate of step 1: UDP-N-acetyl-alpha-D-glucosamine <=> UDP-N-acetyl-D-galactosamine. Reaction R00418. No gene is listed for this step.
(4) UDP-N-acetyl-D-galactosamine <=> UDP-N-acetyl-D-galactosaminuronic acid. UDP-N-acetyl-D-galactosamine + 2 NAD+ + H2O <=> UDP-N-acetyl-D-galactosaminuronic acid + 2 NADH + 2 H+ (R06894, EC 1.1.1.-). Catalysed by UDP-N-acetyl-D-glucosamine/UDP-N-acetyl-D-galactosamine dehydrogenase: HPTD01_2455.

Dimethylsulfoniopropionate (DMSP) degradation, demethylation pathway, DMSP => methanethiol (module M00990, partly present):
(1) S,S-Dimethyl-beta-propiothetin <=> 3-(Methylthio)propanoate. Reaction R10333. No gene is listed for this step.
(2) 3-(Methylthio)propanoate <=> 3-(Methylthio)propanoyl-CoA. ATP + 3-(Methylthio)propanoate + CoA <=> AMP + Diphosphate + 3-(Methylthio)propanoyl-CoA (R10820, EC 6.2.1.44). Catalysed by 3-(methylthio)propionyl---CoA ligase: HPTD01_157, HPTD01_586.
(3) 3-(Methylthio)propanoyl-CoA <=> 3-(Methylthio)acryloyl-CoA. 3-(Methylthio)propanoyl-CoA + Acceptor <=> 3-(Methylthio)acryloyl-CoA + Reduced acceptor (R11130, EC 1.3.99.41). Catalysed by 3-(methylsulfanyl)propanoyl-CoA dehydrogenase: HPTD01_159, HPTD01_3689.
(4) 3-(Methylthio)acryloyl-CoA <=> Methanethiol + Acetaldehyde. Reaction R10936. No gene is listed for this step.

GDP-Man biosynthesis, Man => GDP-Man (module M01015, partly present):
(1) D-Mannose <=> D-Mannose 6-phosphate. Reaction R01326. No gene is listed for this step.
(2) D-Mannose 6-phosphate <=> D-Mannose 1-phosphate (R01818, EC 5.4.2.8). Catalysed by phosphomannomutase / phosphoglucomutase: HPTD01_655.
(3) D-Mannose 1-phosphate <=> GDP-mannose. GTP + D-Mannose 1-phosphate <=> Diphosphate + GDP-mannose (R00885, EC 2.7.7.13). Catalysed by mannose-1-phosphate guanylyltransferase: HPTD01_166.

Further reactions:
* 3-Hydroxypropionyl-CoA <=> Propenoyl-CoA. 3-Hydroxypropionyl-CoA <=> Propenoyl-CoA + H2O (R03045, EC 4.2.1.17). Catalysed by enoyl-CoA hydratase: HPTD01_1437; 3-hydroxyacyl-CoA dehydrogenase / enoyl-CoA hydratase / 3-hydroxybutyryl-CoA epimerase / enoyl-CoA isomerase: HPTD01_3666.
* 3-Oxo-OPC8-CoA <=> OPC6-CoA. OPC6-CoA + Acetyl-CoA <=> CoA + 3-Oxo-OPC8-CoA (R07891, EC 2.3.1.16). Catalysed by acetyl-CoA acyltransferase: HPTD01_3665, HPTD01_884.
* 3-Oxo-OPC6-CoA <=> OPC4-CoA. OPC4-CoA + Acetyl-CoA <=> CoA + 3-Oxo-OPC6-CoA (R07895, EC 2.3.1.16). Catalysed by acetyl-CoA acyltransferase: HPTD01_3665, HPTD01_884.
* 3-Oxo-OPC4-CoA <=> (+)-7-Isojasmonic acid CoA. (+)-7-Isojasmonic acid CoA + Acetyl-CoA <=> CoA + 3-Oxo-OPC4-CoA (R07899, EC 2.3.1.16). Catalysed by acetyl-CoA acyltransferase: HPTD01_3665, HPTD01_884.
* 2-Oxoglutarate <=> L-Glutamate. L-Glutamate + NADP+ + H2O <=> 2-Oxoglutarate + Ammonia + NADPH + H+ (R00248, EC 1.4.1.13, 1.4.1.3, 1.4.1.4). Catalysed by glutamate dehydrogenase (NAD(P)+): HPTD01_289; glutamate dehydrogenase (NADP+): HPTD01_2489; glutamate synthase (NADPH) large chain: HPTD01_427; glutamate synthase (NADPH) small chain: HPTD01_426.
* trans-Anhydromevalonate 5-phosphate <=> Isopentenyl phosphate. trans-Anhydromevalonate 5-phosphate <=> Isopentenyl phosphate + CO2 (R12895, EC 4.1.1.126). Catalysed by flavin prenyltransferase: HPTD01_3437.
* (5S,6S)-6-Amino-5-hydroxycyclohexa-1,3-diene-1-carboxylate <=> (1R,6S)-6-Amino-5-oxocyclohex-2-ene-1-carboxylate (R09707, EC 5.3.3.17). Catalysed by trans-2,3-dihydro-3-hydroxyanthranilate isomerase: HPTD01_1608.
* 2-Phosphoglycolate <=> Glycolate. 2-Phosphoglycolate + H2O <=> Glycolate + Orthophosphate (R01334, EC 3.1.3.18). Catalysed by phosphoglycolate phosphatase: HPTD01_2694, HPTD01_3767.
* Glycolate + Oxygen <=> Glyoxylate + Hydrogen peroxide (R00475, EC 1.1.3.15). Catalysed by glycolate dehydrogenase FAD-linked subunit: HPTD01_1943; glycolate dehydrogenase FAD-binding subunit: HPTD01_1942; glycolate dehydrogenase iron-sulfur subunit: HPTD01_1941.
* Hydroxypyruvate <=> D-Glycerate. D-Glycerate + NADP+ <=> Hydroxypyruvate + NADPH + H+ (R01392, EC 1.1.1.79, 1.1.1.81). Catalysed by glyoxylate/hydroxypyruvate reductase: HPTD01_1997, HPTD01_3370.
* 1,4-Dihydroxy-2-naphthoate + all-trans-Polyprenyl diphosphate <=> Demethylmenaquinol. all-trans-Polyprenyl diphosphate + 1,4-Dihydroxy-2-naphthoate <=> Demethylmenaquinol + Diphosphate + CO2 (R10757, EC 2.5.1.74). Catalysed by 1,4-dihydroxy-2-naphthoate polyprenyltransferase: HPTD01_2875.
* Demethylmenaquinol <=> Menaquinol. Demethylmenaquinol + S-Adenosyl-L-methionine <=> Menaquinol + S-Adenosyl-L-homocysteine (R09736, EC 2.1.1.163). Catalysed by demethylmenaquinone methyltransferase / 2-methoxy-6-polyprenyl-1,4-benzoquinol methylase: HPTD01_1857.
* UDP-glucose <=> UDP-glucuronate. UDP-glucose + H2O + 2 NAD+ <=> UDP-glucuronate + 2 NADH + 2 H+ (R00286, EC 1.1.1.22). Catalysed by UDPglucose 6-dehydrogenase: HPTD01_2476, HPTD01_3111.
* D-Xylulose <=> D-Xylulose 5-phosphate. ATP + D-Xylulose <=> ADP + D-Xylulose 5-phosphate (R01639, EC 2.7.1.17). Catalysed by xylulokinase: HPTD01_112.
* trans-3-Hydroxycinnamate <=> trans-2,3-Dihydroxycinnamate. trans-3-Hydroxycinnamate + Oxygen + NADH + H+ <=> trans-2,3-Dihydroxycinnamate + H2O + NAD+ (R06787, EC 1.14.13.127). Catalysed by 3-(3-hydroxy-phenyl)propionate hydroxylase: HPTD01_1408, HPTD01_1419.
* Coproporphyrin III <=> Fe-coproporphyrin III. Fe-coproporphyrin III + 2 H+ <=> Coproporphyrin III + Fe2+ (R11329, EC 4.99.1.9). Catalysed by protoporphyrin/coproporphyrin ferrochelatase: HPTD01_2330.
* Pyruvate <=> L-Alanine. L-Alanine + 2-Oxoglutarate <=> Pyruvate + L-Glutamate (R00258, EC 2.6.1.2). Catalysed by alanine-synthesizing transaminase: HPTD01_20.
* N-Acetyl-L-citrulline <=> L-Citrulline. N-Acetyl-L-citrulline + H2O <=> Acetate + L-Citrulline (R09107, EC 3.5.1.16). Catalysed by acetylornithine deacetylase: HPTD01_883, HPTD01_896.
* Anthraniloyl-CoA <=> 2-Methylquinolin-4-ol. Anthraniloyl-CoA + 2 Malonyl-CoA <=> 2-Methylquinolin-4-ol + 3 CO2 + 3 CoA (R12049, EC 2.3.1.-). Catalysed by acyl carrier protein: HPTD01_2702.
* Indoleglycerol phosphate <=> Indole. Indoleglycerol phosphate <=> Indole + D-Glyceraldehyde 3-phosphate (R02340, EC 4.2.1.20). Catalysed by tryptophan synthase alpha chain: HPTD01_2255, HPTD01_3353; tryptophan synthase beta chain: HPTD01_2254, HPTD01_3354.
* Acetate <=> Acetyl-CoA. ATP + Acetate + CoA <=> AMP + Diphosphate + Acetyl-CoA (R00235, EC 6.2.1.1). Catalysed by acetyl-CoA synthetase: HPTD01_1915, HPTD01_3691.
* 5,10-Methylenetetrahydrofolate <=> 5-Methyltetrahydrofolate. 5-Methyltetrahydrofolate + NAD+ <=> 5,10-Methylenetetrahydrofolate + NADH + H+ (R07168, EC 1.5.1.54). Catalysed by methylenetetrahydrofolate reductase (NADH): HPTD01_1095, HPTD01_591.
* L-Lysine <=> Cadaverine. L-Lysine <=> Cadaverine + CO2 (R00462, EC 4.1.1.18). Catalysed by lysine decarboxylase: HPTD01_1400.
* Thiamin monophosphate <=> Thiamine. Thiamin monophosphate + H2O <=> Thiamine + Orthophosphate (R02135, EC 3.1.3.100). Catalysed by ribosome biogenesis GTPase / thiamine phosphate phosphatase: HPTD01_2584.
* L-Threonine <=> 2-Oxobutanoate. L-Threonine <=> 2-Oxobutanoate + Ammonia (R00996, EC 4.3.1.19). Catalysed by threonine dehydratase: HPTD01_1133.
* (Gal)1 (GlcNAc)2 (S)1 <=> (Gal)1 (GlcNAc)1 (S)1. G13074 + H2O <=> G01391 + N-Acetyl-D-glucosamine (R07809, EC 3.2.1.52). Catalysed by hexosaminidase: HPTD01_73.
* (Gal)1 (GlcNAc)2 (S)2 <=> (Gal)1 (GlcNAc)1 (S)1. G13073 + H2O <=> G01391 + N-Acetyl-D-glucosamine 6-sulfate (R07810, EC 3.2.1.52). Catalysed by hexosaminidase: HPTD01_73.
* L-Serine <=> O-Acetyl-L-serine. L-Serine + Acetyl-CoA <=> O-Acetyl-L-serine + CoA (R00586, EC 2.3.1.30). Catalysed by serine O-acetyltransferase: HPTD01_489.
* Ammonia <=> L-Glutamine. ATP + L-Glutamate + Ammonia <=> ADP + Orthophosphate + L-Glutamine (R00253, EC 6.3.1.2). Catalysed by glutamine synthetase: HPTD01_1588, HPTD01_922.
* (2R)-3-Sulfolactate <=> 3-Sulfopyruvate. (2R)-3-Sulfolactate + NAD+ <=> 3-Sulfopyruvate + NADH + H+ (R07136, EC 1.1.1.37). Catalysed by malate dehydrogenase: HPTD01_2415.
* 5-Carboxymethyl-2-hydroxymuconate <=> 5-Carboxy-2-oxohept-3-enedioate (R04379, EC 5.3.3.10). Catalysed by 5-carboxymethyl-2-hydroxymuconate isomerase: HPTD01_3377.
* Acetoacetate <=> (R)-3-Hydroxybutanoate. (R)-3-Hydroxybutanoate + NAD+ <=> Acetoacetate + NADH + H+ (R01361, EC 1.1.1.30). Catalysed by 3-hydroxybutyrate dehydrogenase: HPTD01_3073.
* 4'-Dephosphorylated 1-PEtN-KDO-lipid A <=> H. pylori KDO-lipid A. 4'-Dephosphorylated 1-PEtN-KDO-lipid A + H2O <=> H. pylori KDO-lipid A + (R)-3-(Tetradecanoyloxy)hexadecanoic acid (R12204, EC 3.1.1.-). Catalysed by lipid A 3-O-deacylase: HPTD01_151.
* 8-Amino-7-(carboxyamino)nonanoate <=> Dethiobiotin. 8-Amino-7-(carboxyamino)nonanoate + ATP <=> Dethiobiotin + ADP + Orthophosphate (R12934, EC 6.3.3.3). Catalysed by dethiobiotin synthetase: HPTD01_534.
* S-Adenosyl-L-methionine <=> S-Adenosyl-L-homocysteine. S-Adenosyl-L-methionine + DNA cytosine <=> S-Adenosyl-L-homocysteine + 5-Methylcytosine in DNA (R04858, EC 2.1.1.37). Catalysed by DNA (cytosine-5)-methyltransferase 1: HPTD01_3203.
* 1D-myo-Inositol 3-phosphate <=> myo-Inositol. 1D-myo-Inositol 3-phosphate + H2O <=> myo-Inositol + Orthophosphate (R01187, EC 3.1.3.25). Catalysed by myo-inositol-1(or 4)-monophosphatase: HPTD01_2990, HPTD01_303, HPTD01_487.
* (S)-Malate <=> Pyruvate + CO2. (S)-Malate + NADP+ <=> Pyruvate + CO2 + NADPH + H+ (R00216, EC 1.1.1.40). Catalysed by malate dehydrogenase (oxaloacetate-decarboxylating)(NADP+): HPTD01_1867.
* D-Galactose <=> alpha-D-Galactose (R10619, EC 5.1.3.3). Catalysed by aldose 1-epimerase: HPTD01_2888.
* 1-Acyl-sn-glycerol 3-phosphate <=> Phosphatidate. Phosphatidate + CoA <=> 1-Acyl-sn-glycerol 3-phosphate + Acyl-CoA (R02241, EC 2.3.1.51). Catalysed by 1-acyl-sn-glycerol-3-phosphate acyltransferase: HPTD01_1013.
* (S)-1-Pyrroline-5-carboxylate <=> L-Proline. L-Proline + NAD+ <=> (S)-1-Pyrroline-5-carboxylate + NADH + H+ (R01248, EC 1.5.1.2). Catalysed by pyrroline-5-carboxylate reductase: HPTD01_774.
* Prephenate <=> Phenylpyruvate. Prephenate <=> Phenylpyruvate + H2O + CO2 (R01373, EC 4.2.1.51). Catalysed by chorismate mutase / prephenate dehydratase: HPTD01_2972.
* Phenylpyruvate <=> L-Phenylalanine. L-Phenylalanine + 2-Oxoglutarate <=> Phenylpyruvate + L-Glutamate (R00694, EC 2.6.1.1, 2.6.1.9). Catalysed by aspartate aminotransferase: HPTD01_3342; histidinol-phosphate aminotransferase: HPTD01_1774, HPTD01_471.
* Prephenate <=> 3-(4-Hydroxyphenyl)pyruvate. Prephenate + NAD+ <=> 3-(4-Hydroxyphenyl)pyruvate + CO2 + NADH + H+ (R01728, EC 1.3.1.12). Catalysed by cyclohexadieny/prephenate dehydrogenase / 3-phosphoshikimate 1-carboxyvinyltransferase: HPTD01_2973.
* L-Ornithine <=> D-Ornithine (R00672, EC 5.1.1.10). Catalysed by amino-acid racemase: HPTD01_144; amino-acid racemase: HPTD01_2527.
* L-Arogenate <=> L-Phenylalanine. L-Arogenate <=> L-Phenylalanine + H2O + CO2 (R00691, EC 4.2.1.51). Catalysed by chorismate mutase / prephenate dehydratase: HPTD01_2972.
* Nitrite <=> Ammonia. Ammonia + 3 NADP+ + 2 H2O <=> Nitrite + 3 NADPH + 3 H+ (R00789, EC 1.7.1.4). Catalysed by nitrite reductase [NAD(P)H] large subunit: HPTD01_273.
* D-Glucose 1-phosphate <=> D-Glucose 6-phosphate (R08639, EC 5.4.2.2). Catalysed by phosphoglucomutase: HPTD01_2480; phosphomannomutase / phosphoglucomutase: HPTD01_655.
* Thiosulfate <=> Tetrathionate. 2 Thiosulfate + 2 Ferricytochrome c <=> Tetrathionate + 2 Ferrocytochrome c (R00029, EC 1.8.2.2). Catalysed by thiosulfate dehydrogenase: HPTD01_2386.
* Hexadecanoic acid <=> Palmitoyl-CoA. ATP + Hexadecanoic acid + CoA <=> AMP + Palmitoyl-CoA + Diphosphate (R01280, EC 6.2.1.3). Catalysed by long-chain-fatty-acid---CoA ligase: HPTD01_3715.
* D-Ribose 5-phosphate <=> 5-Phospho-alpha-D-ribose 1-diphosphate. ATP + D-Ribose 5-phosphate <=> AMP + 5-Phospho-alpha-D-ribose 1-diphosphate (R01049, EC 2.7.6.1). Catalysed by ribose-phosphate pyrophosphokinase: HPTD01_3807.
* Thiosulfate <=> Sulfate. Thiosulfate + 5 H2O + 8 Ferricytochrome c <=> 2 Sulfate + 8 Ferrocytochrome c + 10 H+ (R10151). Catalysed by sulfur-oxidizing protein SoxY: HPTD01_1508.
* 2-Oxoadipate <=> Glutaryl-CoA. 2-Oxoadipate + CoA + NAD+ <=> Glutaryl-CoA + CO2 + NADH + H+ (R01933, EC 1.2.1.-). Catalysed by dihydrolipoyl dehydrogenase: HPTD01_87; 2-oxoglutarate dehydrogenase E2 component (dihydrolipoamide succinyltransferase): HPTD01_88.
* Cadaverine <=> N-Hydroxycadaverine. Cadaverine + FADH2 + Oxygen <=> N-Hydroxycadaverine + FAD + H2O (R13598, EC 1.14.13.-). Catalysed by putrescine/cadaverine/1,3-diaminopropane N-hydroxylase: HPTD01_1399.
* Malonyl-[acyl-carrier protein] + Hexadecanoyl-[acp] <=> 3-Oxostearoyl-[acp]. Hexadecanoyl-[acp] + Malonyl-[acyl-carrier protein] <=> 3-Oxostearoyl-[acp] + Acyl-carrier protein + CO2 (R07762, EC 2.3.1.179, 2.3.1.41). Catalysed by 3-oxoacyl-[acyl-carrier-protein] synthase I: HPTD01_1012; 3-oxoacyl-[acyl-carrier-protein] synthase II: HPTD01_2703.
* 3-Oxostearoyl-[acp] <=> (3R)-3-Hydroxyoctadecanoyl-[acyl-carrier protein]. 3-Oxostearoyl-[acp] + NADPH + H+ <=> (3R)-3-Hydroxyoctadecanoyl-[acyl-carrier protein] + NADP+ (R07763, EC 1.1.1.100). Catalysed by 3-oxoacyl-[acyl-carrier protein] reductase: HPTD01_2701, HPTD01_2921.
* (3R)-3-Hydroxyoctadecanoyl-[acyl-carrier protein] <=> (2E)-Octadecenoyl-[acp]. (3R)-3-Hydroxyoctadecanoyl-[acyl-carrier protein] <=> (2E)-Octadecenoyl-[acp] + H2O (R07764, EC 2.3.1.-, 4.2.1.-). Catalysed by 3-hydroxyacyl-[acyl-carrier-protein] dehydratase: HPTD01_624.
* (2E)-Octadecenoyl-[acp] <=> Octadecanoyl-[acyl-carrier protein]. (2E)-Octadecenoyl-[acp] + NADH + H+ <=> Octadecanoyl-[acyl-carrier protein] + NAD+ (R07765, EC 1.3.1.9). Catalysed by enoyl-[acyl-carrier protein] reductase I: HPTD01_2909.
* Retinol <=> Retinal. Retinol + NAD+ <=> Retinal + NADH + H+ (R02124, EC 1.1.1.1). Catalysed by S-(hydroxymethyl)glutathione dehydrogenase / alcohol dehydrogenase: HPTD01_2076; alcohol dehydrogenase, propanol-preferring: HPTD01_1979.
* CoA <=> Acyl-carrier protein. CoA + Apo-[acyl-carrier protein] <=> Adenosine 3',5'-bisphosphate + Acyl-carrier protein (R01625, EC 2.7.8.7). Catalysed by holo-[acyl-carrier protein] synthase: HPTD01_2746.
* Acyl-carrier protein <=> Pantetheine 4'-phosphate. Acyl-carrier protein + H2O <=> Pantetheine 4'-phosphate + Apo-[acyl-carrier protein] (R01623, EC 3.1.4.14). Catalysed by acyl carrier protein phosphodiesterase: HPTD01_3721.
* Pantetheine 4'-phosphate <=> Dephospho-CoA. Dephospho-CoA + H2O <=> Pantetheine 4'-phosphate + AMP (R03036, EC 3.6.1.9). Catalysed by nucleoside triphosphate diphosphatase: HPTD01_2751.
* Butanoyl-CoA <=> Acetoacetyl-CoA. Butanoyl-CoA + Acetoacetate <=> Butanoic acid + Acetoacetyl-CoA (R01365, EC 2.8.3.9). Catalysed by acetate CoA/acetoacetate CoA-transferase alpha subunit: HPTD01_881.
* Acetoacetyl-CoA <=> Acetoacetate. Succinyl-CoA + Acetoacetate <=> Succinate + Acetoacetyl-CoA (R00410, EC 2.8.3.5). Catalysed by 3-oxoacid CoA-transferase subunit A: HPTD01_3068; 3-oxoacid CoA-transferase subunit B: HPTD01_3069, HPTD01_882.
* Acetoacetyl-CoA <=> Acetoacetate. Acetoacetyl-CoA + Acetate <=> Acetoacetate + Acetyl-CoA (R01359, EC 2.8.3.8). Catalysed by acetate CoA/acetoacetate CoA-transferase alpha subunit: HPTD01_881.
* Acetoacetyl-CoA <=> (S)-3-Hydroxybutanoyl-CoA. (S)-3-Hydroxybutanoyl-CoA + NADP+ <=> Acetoacetyl-CoA + NADPH + H+ (R01976, EC 1.1.1.157). Catalysed by 3-hydroxybutyryl-CoA dehydrogenase: HPTD01_1435, HPTD01_156.
